AGORA2 Escherichia coli O5 K4 L H4 str ATCC 23502: Sulfur metabolism
Organism: Escherichia coli O5 K4 L H4 str ATCC 23502
8 reactions and 10 genes.

1. Adenosine phosphosulfate reductase (Menaquinol) (APSRmq), EC 1.8.4.8
   Menaquinol 8 + Phosphoadenosine phosphosulfate -> 2 proton + Menaquinone 8 + adenosine 3,5-bismonophosphate(4-) + Sulfite  (cytosol)
   Genes: 1268238.3.3261_12.peg

2. sulfite reductase (NADPH2) (SULRi), EC 1.8.1.2
   5 proton + 3 Nicotinamide adenine dinucleotide phosphate - reduced + Sulfite -> 3 Water + Hydrogen sulfide + 3 Nicotinamide adenine dinucleotide phosphate  (cytosol)
   Genes: 1268238.3.3259_15.peg or 1268238.3.3260_14.peg

3. Thiosulfate Sulfurtransferase (THSFST), EC 2.8.1.1
   hydrogen cyanide + thiosulfate(2-) <-> proton + Sulfite + thiocyanate  (cytosol)
   Genes: ECK4_RS17295

4. Sulfate adenyltransferase (SADT2), EC 2.7.7.4
   ATP + GTP + Water + sulfate -> 5-adenylyl sulfate(2-) + GDP + hydrogenphosphate + Diphosphate  (cytosol)
   Genes: ECK4_RS09805 and ECK4_RS09810

5. Taurine dioxygenase (TAUDO), EC 1.14.11.17
   2-Oxoglutarate + O2 + Taurine -> Aminoacetaldehyde + Carbon dioxide + proton + Sulfite + Succinate  (cytosol)
   Genes: ECK4_RS18320

6. FMN-dependent monooxygenase taurine (TFMO2)
   Reduced FMN + O2 + Taurine -> Aminoacetaldehyde + FMN + Water + proton + Sulfite  (cytosol)
   Genes: ECK4_RS03420

7. AMP,sulfite:thioredoxin-disulfide oxidoreductase(adenosine-5-phosphosulfate-forming) (PAAMOR), EC 1.8.4.10
   Water + Phosphoadenosine phosphosulfate + Reduced thioredoxin -> AMP + 2 proton + hydrogenphosphate + Sulfite + Oxidized thioredoxin  (cytosol)
   Genes: unknown gene and ECK4_RS06255

8. Thioredoxin reductase (EC 1.8.1.9) (TRDRr)
   proton + Nicotinamide adenine dinucleotide phosphate - reduced + Oxidized thioredoxin <-> Nicotinamide adenine dinucleotide phosphate + Reduced thioredoxin  (cytosol)
   Genes: ECK4_RS17735

Genes: 1268238.3.3261_12.peg, ECK4_RS06255, ECK4_RS09805, ECK4_RS09810, 1268238.3.3259_15.peg, 1268238.3.3260_14.peg, ECK4_RS18320, ECK4_RS03420, ECK4_RS17295, ECK4_RS17735